# Cardiolipin Biosynthesis CL(a-13:0/i-15:0/i-22:0/i-18:0) (SMP0046521, PW047427)

Organism: Homo sapiens
Category: Disease

## Summary
Cardiolipin (CL) is an important component of the inner mitochondrial membrane where it constitutes about 20% of the total lipid composition. It is essential for the optimal function of numerous enzymes that are involved in mitochondrial energy metabolism. (Wikipedia) Cardiolipin biosynthesis occurs mainly in the mitochondria, but there also exists an alternative synthesis route for CDP-diacylglycerol that takes place in the endoplasmic reticulum. This second route may supplement this pathway. All membrane-localized enzymes are coloured dark green in the image. First, dihydroxyacetone phosphate (or glycerone phosphate) from glycolysis is used by the cytosolic enzyme glycerol-3-phosphate dehydrogenase [NAD(+)] to synthesize sn-glycerol 3-phosphate. Second, the mitochondrial outer membrane enzyme glycerol-3-phosphate acyltransferase esterifies an acyl-group to the sn-1 position of sn-glycerol 3-phosphate to form 1-acyl-sn-glycerol 3-phosphate (lysophosphatidic acid or LPA). Third, the enzyme 1-acyl-sn-glycerol-3-phosphate acyltransferase converts LPA into phosphatidic acid (PA or 1,2-diacyl-sn-glycerol 3-phosphate) by esterifying an acyl-group to the sn-2 position of the glycerol backbone. PA is then transferred to the inner mitochondrial membrane to continue cardiolipin synthesis. Fourth, magnesium-dependent phosphatidate cytidylyltransferase catalyzes the conversion of PA into CDP-diacylglycerol. Fifth, CDP-diacylglycerol--glycerol-3-phosphate 3-phosphatidyltransferase synthesizes phosphatidylglycerophosphate (PGP). Sixth, phosphatidylglycerophosphatase and protein-tyrosine phosphatase dephosphorylates PGP to form phosphatidylglycerol (PG). Last, cardiolipin synthase catalyzes the synthesis of cardiolipin by transferring a phosphatidyl group from a second CDP-diacylglycerol to PG. It requires a divalent metal cation cofactor. Newly synthesized cardiolipins undergo remodeling, a process carried out by the enzyme tafazzin. A mutated tafazzin gene disrupts this post-synthetic remodeling and causes Barth syndrome (BTHS), an X-linked human disease (PMID: 16973164). BTHS patients seem to lack acyl specificity and consequently, many potential cardiolipin species can exist (PMID: 16226238).

## Reactions and transport
1. NADH + Dihydroxyacetone phosphate + Hydrogen Ion => NAD + Glycerol 3-phosphate; enzyme: Glycerol-3-phosphate dehydrogenase [NAD(+)], cytoplasmic (GPD1)
2. Anteisotridecanoyl-CoA + Glycerol 3-phosphate => Coenzyme A + LPA(a-13:0/0:0); enzyme: Glycerol-3-phosphate acyltransferase 1, mitochondrial (GPAM)
3. Isopentadecanoyl-CoA + LPA(a-13:0/0:0) => Coenzyme A + PA(a-13:0/i-15:0); enzyme: 1-acyl-sn-glycerol-3-phosphate acyltransferase epsilon (AGPAT5)
4. Cytidine triphosphate + PA(a-13:0/i-15:0) => CDP-DG(a-13:0/i-15:0) + Pyrophosphate; enzyme: Phosphatidate cytidylyltransferase 2 (CDS2); EC 2.7.7.41
5. CDP-DG(a-13:0/i-15:0) + Glycerol 3-phosphate => Cytidine monophosphate + PGP(a-13:0/i-15:0); enzyme: CDP-diacylglycerol--glycerol-3-phosphate 3-phosphatidyltransferase, mitochondrial (PGS1); EC 2.7.8.5
6. Water + PGP(a-13:0/i-15:0) => PG(a-13:0/i-15:0) + Phosphate; enzyme: Phosphatidylglycerophosphatase and protein-tyrosine phosphatase 1 (PTPMT1)
7. CDP-DG(i-22:0/i-18:0) + PG(a-13:0/i-15:0) => Cytidine monophosphate + CL(a-13:0/i-15:0/i-22:0/i-18:0); enzyme: Cardiolipin synthase (CRLS1)

## Linked pathways
Glycolysis via Dihydroxyacetone phosphate

## Proteins
Phosphatidate cytidylyltransferase 2 (CDS2, O95674); Cardiolipin synthase (CRLS1, Q9UJA2); CDP-diacylglycerol--glycerol-3-phosphate 3-phosphatidyltransferase, mitochondrial (PGS1, Q32NB8); Glycerol-3-phosphate acyltransferase 1, mitochondrial (GPAM, Q9HCL2); Glycerol-3-phosphate dehydrogenase [NAD(+)], cytoplasmic (GPD1, P21695); Phosphatidylglycerophosphatase and protein-tyrosine phosphatase 1 (PTPMT1, Q8WUK0); 1-acyl-sn-glycerol-3-phosphate acyltransferase epsilon (AGPAT5, Q9NUQ2)

## Metabolites
Anteisotridecanoyl-CoA; CDP-DG(a-13:0/i-15:0); CDP-DG(i-22:0/i-18:0); CL(a-13:0/i-15:0/i-22:0/i-18:0); Coenzyme A; Cytidine monophosphate; Cytidine triphosphate; Dihydroxyacetone phosphate; Glycerol 3-phosphate; Hydrogen Ion; Isopentadecanoyl-CoA; LPA(a-13:0/0:0); NAD; NADH; PA(a-13:0/i-15:0); PG(a-13:0/i-15:0); PGP(a-13:0/i-15:0); Phosphate; Pyrophosphate; Water

## References
PMID 16678169, PMID 21173190, PMID 22409430, PMID 18238778, PMID 16460752, PMID 24549054, PMID 7772607, PMID 14702039, PMID 17974005